Bacteroides fragilis 638R (maitevs/proyecto_redes): Reactions with no subsystem
Organism: Bacteroides fragilis 638R
15 reactions and 15 genes.

1. Formamidopyrimidine Nucleoside Triphosphate 7, 8-8, 9-Dihydrolase, EC 3.5.4.16
   H2O + Formamidopyrimidine nucleoside triphosphate => Formate + H+ + 2,5-Diaminopyrimidine nucleoside triphosphate  (cytosol)
   Genes: 862962.26.peg.3959

2. 2-oxoglutarate synthase (rev)
   CO2 + Reduced-Ferredoxin + Succinyl-CoA <=> 2-Oxoglutarate + CoA + Oxidized-Ferredoxin + H+  (cytosol)
   Genes: (862962.26.peg.1662 and 862962.26.peg.1663 and 862962.26.peg.1665) or (862962.26.peg.4517 and 862962.26.peg.4518)

3. Isocitrate:NADP+ Oxidoreductase (Decarboxylating) Ec:1.1.1.42
   Isocitrate + NADP+ <=> H+ + Oxalosuccinate + NADPH  (cytosol)
   Genes: 862962.26.peg.3711

4. Oxalosuccinate:NADP+ Oxidoreductase (Decarboxylating) Ec:1.1.1.42
   H+ + Oxalosuccinate => 2-Oxoglutarate + CO2  (cytosol)
   Genes: 862962.26.peg.3711

5. 4-carboxymuconolactone decarboxylase, EC 4.1.1.44
   2-Carboxy-2,5-dihydro-5-oxofuran-2-acetate + H+ => 5-Oxo-4,5-dihydrofuran-2-acetate + CO2  (cytosol)
   Genes: 862962.26.peg.1972 or 862962.26.peg.2232

6. Pyrophosphate--fructose 6-phosphate 1-phosphotransferase, beta subunit (EC 2.7.1.90)
   D-Fructose 6-phosphate + Diphosphate => D-Fructose 1,6-bisphosphate + H+ + phosphate  (cytosol)
   Genes: 862962.26.peg.3033

7. Prenyl transferase
   Farnesyl diphosphate + 4 Isopentenyl diphosphate => All-trans-Heptaprenyl diphosphate + 4 Diphosphate  (cytosol)

8. Stearoyl-glycerol-3-phosphate O-acyltransferase
   Glycerol 3-phosphate + Stearoyl-CoA (n-C18:0CoA) => 1-octadecanoyl-sn-glycerol 3-phosphate + CoA  (cytosol)

9. NADPH protein-disulfide oxidoreductase
   NADP+ + Protein dithiol <=> H+ + NADPH + Protein disulfide  (cytosol)
   Genes: 862962.26.peg.3134

10. Biomass0
   0.0030965 10-Formyltetrahydrofolate + 0.0030965 2-Demethylmenaquinone 8 + 0.0030965 5-Methyltetrahydrofolate + 0.0030965 Acyl carrier protein + 0.025011 Peptidoglycan polymer (n subunits) + 0.0030965 Adenosylcobalamin + 0.42793 L-alanine + 0.0030965 S-Adenosyl-L-methionine + 0.2467 L-arginine + 0.20083 L-asparagine + 0.20083 L-aspartate + 40.1102 ATP-energy + 0.0030965 Calcium(2+) + 0.0030965 Chloride + 0.010648 Cardiolipin (tetraoctadecanoyl, n-C18:0) + 0.010648 Cardiolipin (14-methyl-hexadecanoyl, anteiso-C17) + 0.010648 Cardiolipin (15-methyl-hexadecanoyl, iso-C17) + 0.0030965 CoA + 0.0030965 Co2+ + 0.025011 Core oligosaccharide lipid A + 0.084104 CTP + 0.0030965 Cu2+ + 0.076146 L-cysteine + 0.016021 DATP + 0.016021 DCTP + 0.016021 DGTP + DNA replication + 0.02504 DTDP-L-rhamnose + 0.016021 DTTP + 0.0030965 FAD + 0.0030965 Fe2+ + 0.0030965 Fe3+ + 0.21909 L-glutamine + 0.21909 L-glutamate + 0.50987 Glycine + 0.0030965 Reduced glutathione + 0.13541 GTP + 35.5403 H2O + 0.079264 L-histidine + 0.2418 L-isoleucine + 0.0030965 Potassium + 0.02504 KDO(2)-lipid IV(A) with laurate + 0.37539 L-leucine + 0.28544 L-lysine + 0.1278 L-methionine + 0.0030965 Magnesium (Mg2+) + 0.0030965 Mn2+ + 0.0030965 Menaquinone 8 + 0.0030965 NAD+ + 0.0030965 NADP+ + 0.010648 Phosphatidylethanolamine (dioctadecanoyl, n-C18:0) + 0.010648 peai17 + 0.010648 pei17 + 0.010648 Phosphatidylglycerol (dioctadecanoyl, n-C18:0) + 0.010648 Phosphatidylglycerol (14-methyl-hexadecanoyl, anteiso-C17) + 0.010648 Phosphatidylglycerol (15-methyl-hexadecanoyl, iso-C17) + 0.15452 L-phenylalanine + 0.0030965 Protoheme + 0.18435 L-proline + Protein biosynthesis + 0.0030965 Putrescine + 0.0030965 Pyridoxal 5-phosphate + 0.0030965 Ubiquinone-8 + 0.0030965 Riboflavin + RNA transcription + 0.17946 L-serine + 0.0030965 Siroheme + 0.0030965 Sulfate + 0.0030965 Spermidine + 0.0030965 5,6,7,8-Tetrahydrofolate + 0.0030965 Thiamine diphosphate + 0.21107 L-threonine + 0.047202 L-tryptophan + 0.12068 L-tyrosine + 0.025011 Undecaprenyl diphosphate + 0.090832 UTP + 0.35223 L-valine + 0.0030965 Zinc => 0.025011 Peptidoglycan polymer (n-1 subunits) + 40 ADP + 0.0030965 Apoprotein [Acyl Carrier Protein] + Produced biomass + 0.0030965 Cobinamide + 0.0030965 5,6-Dimethylbenzimidazole + 40 H+ + 39.9969 phosphate + 0.4846 Diphosphate  (cytosol)

11. R-6-Hydroxywarfarin Glucuronate beta-glucuronidase  extracellular, periplasmatic
   R-6-Hydroxywarfarin Glucuronate + H2O => R-6-Hydroxywarfarin + D-glucuronate + 2 H+  (periplasm)

12. R-7-Hydroxy Warfarin Glucuronate beta-glucuronidase  extracellular, periplasmatic
   R-7-Hydroxy Warfarin Glucuronate + H2O => R-7-Hydroxywarfarin + D-glucuronate + 2 H+  (periplasm)

13. R-8-Hydroxywarfarin Glucuronate beta-glucuronidase  extracellular, periplasmatic
   R-8-Hydroxywarfarin Glucuronate + H2O => R-8-Hydroxywarfarin + D-glucuronate + 2 H+  (periplasm)

14. O-Acetyl-L-homoserine acetate-lyase
   O-Acetyl-L-homoserine + Reduced thioredoxin + Thiosulfate(2-) <=> Acetate + H+ + L-homocysteine + Sulfite + Oxidized thioredoxin  (cytosol)
   Genes: 862962.26.peg.1419 or 862962.26.peg.3502 or 862962.26.peg.991

15. Peptide-methionine thioredoxin-disulfide S-oxidoreductase
   H2O + Peptide-L-methionine + Oxidized thioredoxin <=> Peptide-L-methionine (R)-S-oxide + Reduced thioredoxin  (cytosol)
   Genes: 862962.26.peg.3532

Genes: 862962.26.peg.3959, 862962.26.peg.1419, 862962.26.peg.3502, 862962.26.peg.991, 862962.26.peg.1662, 862962.26.peg.1663, 862962.26.peg.1665, 862962.26.peg.4517, 862962.26.peg.4518, 862962.26.peg.3711, 862962.26.peg.1972, 862962.26.peg.2232, 862962.26.peg.3033, 862962.26.peg.3532, 862962.26.peg.3134